One subsystem of GCA_030296915.1 (dienerlab/2026_strain_course), a genome-scale metabolic model of an organism or community that the file does not name: 7 reactions and 3 genes.

reaction | equation | compartment | EC | gene rule | PMID
L-Aspartate:2-oxoglutarate aminotransferase | 2-Oxoglutarate + L-Aspartate <=> L-Glutamate + Oxaloacetate | cytosol | 2.6.1.1, 2.6.1.57, 2.6.1.27 | AP028031_1_2245 or AP028031_1_2502 or AP028031_1_968 | -
L-Phenylalanine:2-oxoglutarate aminotransferase | 2-Oxoglutarate + L-Phenylalanine <=> L-Glutamate + Phenylpyruvate | cytosol | 2.6.1.1, 2.6.1.57, 2.6.1.27 | AP028031_1_2245 or AP028031_1_2502 or AP028031_1_968 | -
L-Tyrosine:2-oxoglutarate aminotransferase | 2-Oxoglutarate + L-Tyrosine <=> L-Glutamate + p-hydroxyphenylpyruvate | cytosol | 2.6.1.1, 2.6.1.57, 2.6.1.27 | AP028031_1_2245 or AP028031_1_2502 or AP028031_1_968 | -
L-Cysteine:2-oxoglutarate aminotransferase | 2-Oxoglutarate + L-Cysteine <=> L-Glutamate + Mercaptopyruvate | cytosol | 2.6.1.1, 2.6.1.57, 2.6.1.27 | AP028031_1_2245 or AP028031_1_2502 or AP028031_1_968 | -
L-Cysteate:2-oxoglutarate aminotransferase | 2-Oxoglutarate + L-Cysteate <=> L-Glutamate + 3-Sulfopyruvate | cytosol | 2.6.1.1, 2.6.1.57, 2.6.1.27 | AP028031_1_2245 or AP028031_1_2502 or AP028031_1_968 | -
3-Sulfino-L-alanine:2-oxoglutarate aminotransferase | 2-Oxoglutarate + 3-Sulfinoalanine <=> L-Glutamate + 3-Sulfinopyruvate | cytosol | 2.6.1.1, 2.6.1.57, 2.6.1.27 | AP028031_1_2245 or AP028031_1_2502 or AP028031_1_968 | -
L-erythro-4-Hydroxyglutamate:2-oxoglutarate aminotransferase | 2-Oxoglutarate + (2S,4R)-2-amino-4-hydroxypentanedioate <=> L-Glutamate + (2R)-2-hydroxy-4-oxopentanedioate | cytosol | 2.6.1.1, 2.6.1.57, 2.6.1.27 | AP028031_1_2245 or AP028031_1_2502 or AP028031_1_968 | -

Subsystem: sulfolactate degradation III